Cardiolipin Biosynthesis CL(i-12:0/i-15:0/a-13:0/a-21:0)[rac] (PW597518)

Organism: Bos taurus
Category: Metabolic
Propagated by homology from PW412494

Description
Cardiolipin (CL) is an important component of the inner mitochondrial membrane where it constitutes about 20% of the total lipid composition. It is essential for the optimal function of numerous enzymes that are involved in mitochondrial energy metabolism (Wikipedia). Cardiolipin biosynthesis occurs mainly in the mitochondria, but there also exists an alternative synthesis route for CDP-diacylglycerol that takes place in the endoplasmic reticulum. This second route may supplement this pathway. All membrane-localized enzymes are coloured dark green in the image. First, dihydroxyacetone phosphate (or glycerone phosphate) from glycolysis is used by the cytosolic enzyme glycerol-3-phosphate dehydrogenase [NAD(+)] to synthesize sn-glycerol 3-phosphate. Second, the mitochondrial outer membrane enzyme glycerol-3-phosphate acyltransferase esterifies an acyl-group to the sn-1 position of sn-glycerol 3-phosphate to form 1-acyl-sn-glycerol 3-phosphate (lysophosphatidic acid or LPA). Third, the enzyme 1-acyl-sn-glycerol-3-phosphate acyltransferase converts LPA into phosphatidic acid (PA or 1,2-diacyl-sn-glycerol 3-phosphate) by esterifying an acyl-group to the sn-2 position of the glycerol backbone. PA is then transferred to the inner mitochondrial membrane to continue cardiolipin synthesis. Fourth, magnesium-dependent phosphatidate cytidylyltransferase catalyzes the conversion of PA into CDP-diacylglycerol. Fifth, CDP-diacylglycerol--glycerol-3-phosphate 3-phosphatidyltransferase synthesizes phosphatidylglycerophosphate (PGP). Sixth, phosphatidylglycerophosphatase and protein-tyrosine phosphatase dephosphorylates PGP to form phosphatidylglycerol (PG). Last, cardiolipin synthase catalyzes the synthesis of cardiolipin by transferring a phosphatidyl group from a second CDP-diacylglycerol to PG. It requires a divalent metal cation cofactor.

Reactions among these elements
1. Dihydroxyacetone phosphate + NADH => Glycerol 3-phosphate + NAD; catalysed by Glycerol-3-phosphate dehydrogenase [NAD(+)], cytoplasmic (GPD1)
2. Isododecanoyl-CoA + Glycerol 3-phosphate => Coenzyme A + LysoPA(i-12:0/0:0); catalysed by Glycerol-3-phosphate acyltransferase
3. LysoPA(i-12:0/0:0) + Isopentadecanoyl-CoA => PA(i-12:0/i-15:0) + Coenzyme A; catalysed by 1-Acyl-sn-glycerol-3-phosphate acyltransferase epsilon
4. Cytidine triphosphate + PA(i-12:0/i-15:0) => Pyrophosphate + CDP-DG(i-12:0/i-15:0); catalysed by Phosphatidate cytidylyltransferase 2
5. CDP-DG(i-12:0/i-15:0) + Glycerol 3-phosphate => PGP(i-12:0/i-15:0) + Cytidine monophosphate; catalysed by CDP-diacylglycerol--glycerol-3-phosphate 3-phosphatidyltransferase, mitochondrial

Proteins
Glycerol-3-phosphate dehydrogenase [NAD(+)], cytoplasmic (GPD1, Q5EA88); Phosphatidate cytidylyltransferase 2 (CDS2, A0JNC1); CDP-diacylglycerol--glycerol-3-phosphate 3-phosphatidyltransferase, mitochondrial (PGS1, Q2KJ28)

Metabolites
CDP-DG(a-13:0/a-21:0); CDP-DG(i-12:0/i-15:0); Cytidine monophosphate; Cytidine triphosphate; Dihydroxyacetone phosphate; Glycerol 3-phosphate; Isododecanoyl-CoA; Isopentadecanoyl-CoA; LysoPA(i-12:0/0:0); NAD; NADH; PA(i-12:0/i-15:0); PG(16:0/16:0); PGP(i-12:0/i-15:0)